Organism: Rattus norvegicus
Category: Metabolic

Summary
A triglyceride (TG, triacylglycerol, TAG, or triacylglyceride) is an ester derived from glycerol and three fatty acids. Triglycerides are the main constituents of body fat in humans and other animals, as well as vegetable fat. They are also present in the blood to enable the bidirectional transference of adipose fat and blood glucose from the liver, and are a major component of human skin oils (Wikipedia). De novo biosynthesis of triglycerides is also known as the phosphatidic acid pathway, and it is mainly associated with the liver and adipose tissue. All membrane-localized enzymes are coloured dark green in the image. First, dihydroxyacetone phosphate (or glycerone phosphate) from glycolysis is used by the cytosolic enzyme glycerol-3-phosphate dehydrogenase [NAD(+)] to synthesize sn-glycerol 3-phosphate. Second, the mitochondrial outer membrane enzyme glycerol-3-phosphate acyltransferase esterifies an acyl-group to the sn-1 position of sn-glycerol 3-phosphate to form 1-acyl-sn-glycerol 3-phosphate (lysophosphatidic acid or LPA). The next three steps are localized to the endoplasmic reticulum membrane. The enzyme 1-acyl-sn-glycerol-3-phosphate acyltransferase converts LPA into phosphatidic acid (1,2-diacyl-sn-glycerol 3-phosphate) by esterifying an acyl-group to the sn-2 position of the glycerol backbone. Next, magnesium-dependent phosphatidate phosphatase catalyzes the conversion of phosphatidic acid into diacylglycerol. Last, the enzyme diacylglycerol O-acyltransferase synthesizes triacylglycerol from diacylglycerol and a fatty acyl-CoA.

Reactions
1. NADH + Dihydroxyacetone phosphate + Hydrogen Ion => NAD + Glycerol 3-phosphate; catalyst: Glycerol-3-phosphate dehydrogenase [NAD(+)], cytoplasmic (Gpd1l)
2. Tetradecanoyl-CoA + Glycerol 3-phosphate => Coenzyme A + LPA(14:0/0:0); catalyst: Glycerol-3-phosphate acyltransferase 2, mitochondrial (Gpat2)
3. Transport: LPA(14:0/0:0) [Mitochondrial Outer Membrane] => LPA(14:0/0:0) [Endoplasmic Reticulum Membrane]
4. Nervonoyl-CoA + LPA(14:0/0:0) => Coenzyme A + PA(14:0/24:1(15Z)); catalyst: 1-acylglycerol-3-phosphate O-acyltransferase 1
5. PA(14:0/24:1(15Z)) + Water => DG(14:0/24:1(15Z)/0:0) + Phosphate; catalyst: Lipin 2
6. Nervonoyl-CoA + DG(14:0/24:1(15Z)/0:0) => Coenzyme A + TG(14:0/24:1(15Z)/24:1(15Z)); catalyst: Diacylglycerol O-acyltransferase (Dgat1)

Linked pathways
Glycolysis via Dihydroxyacetone phosphate

Proteins
Glycerol-3-phosphate dehydrogenase [NAD(+)] (Gpd1l, D3ZAP9); Glycerol-3-phosphate acyltransferase 2, mitochondrial (Gpat2, D3ZI76); 1-acylglycerol-3-phosphate O-acyltransferase 1; Lipin 2; Diacylglycerol O-acyltransferase 1 (Dgat1, Q9ERM3)

Metabolites
Coenzyme A; DG(14:0/24:1(15Z)/0:0); Dihydroxyacetone phosphate; Glycerol 3-phosphate; Hydrogen Ion; LPA(14:0/0:0); NAD; NADH; Nervonoyl-CoA; PA(14:0/24:1(15Z)); Phosphate; TG(14:0/24:1(15Z)/24:1(15Z)); Tetradecanoyl-CoA; Water

Pathway: De Novo Triacylglycerol Biosynthesis TG(14:0/24:1(15Z)/24:1(15Z)) (SMP0088349, PW089368)